Growth in Saccharomyces cerevisiae S288C
Subsystem of The Consensus Genome-Scale Metabolic Model of Yeast (hongzhonglu/digital_cell_course), a genome-scale metabolic model of Saccharomyces cerevisiae S288C. It holds 9 reactions.

1. lipid pseudoreaction - merge
   lipid backbone + lipid chain → lipid  (cytoplasm)
   Evidence: PMID 18687109
   Note: pseudo-reaction part of the SLIMEr formalism (PR #112); units in mg/gDWh

2. biomass pseudoreaction
   55.3 ATP + 55.3 H2O + lipid + protein + carbohydrate + RNA + DNA + cofactor + ion → 55.3 ADP + biomass + 55.3 H+ + 55.3 phosphate  (cytoplasm)

3. non-growth associated maintenance reaction
   ATP + H2O → ADP + H+ + phosphate  (cytoplasm)

4. protein pseudoreaction
   0.527012 Ala-tRNA(Ala) + 0.184592 Arg-tRNA(Arg) + 0.11682 Asn-tRNA(Asn) + 0.341731 Asp-tRNA(Asp) + 0.00758126 Cys-tRNA(Cys) + 0.12107 Gln-tRNA(Gln) + 0.34667 Glu-tRNA(Glu) + 0.333575 Gly-tRNA(Gly) + 0.0761572 His-tRNA(His) + 0.22135 Ile-tRNA(Ile) + 0.340467 Leu-tRNA(Leu) + 0.328751 Lys-tRNA(Lys) + 0.0582379 Met-tRNA(Met) + 0.153808 Phe-tRNA(Phe) + 0.189187 Pro-tRNA(Pro) + 0.212964 Ser-tRNA(Ser) + 0.219857 Thr-tRNA(Thr) + 0.0326224 Trp-tRNA(Trp) + 0.117165 Tyr-tRNA(Tyr) + 0.30394 Val-tRNA(Val) → 0.527012 tRNA(Ala) + 0.184592 tRNA(Arg) + 0.11682 tRNA(Asn) + 0.341731 tRNA(Asp) + 0.00758126 tRNA(Cys) + 0.12107 tRNA(Gln) + 0.34667 tRNA(Glu) + 0.333575 tRNA(Gly) + 0.0761572 tRNA(His) + 0.22135 tRNA(Ile) + 0.340467 tRNA(Leu) + 0.328751 tRNA(Lys) + 0.0582379 tRNA(Met) + 0.153808 tRNA(Phe) + 0.189187 tRNA(Pro) + 0.212964 tRNA(Ser) + 0.219857 tRNA(Thr) + 0.0326224 tRNA(Trp) + 0.117165 tRNA(Tyr) + 0.30394 tRNA(Val) + protein  (cytoplasm)

5. carbohydrate pseudoreaction
   0.748515 (1->3)-beta-D-glucan [cell envelope] + 0.250092 (1->6)-beta-D-glucan [cell envelope] + 0.361415 glycogen [cytoplasm] + 0.71094 mannan [cytoplasm] + 0.138276 trehalose [cytoplasm] → carbohydrate [cytoplasm]

6. RNA pseudoreaction
   0.0445348 AMP + 0.0432762 CMP + 0.0445348 GMP + 0.0579921 UMP → RNA  (cytoplasm)

7. DNA pseudoreaction
   0.0036 dAMP + 0.0024 dCMP + 0.0024 dGMP + 0.0036 dTMP → DNA  (cytoplasm)

8. cofactor pseudoreaction
   0.00019 coenzyme A + 1e-05 FAD + 0.00265 NAD + 0.00015 NADH + 0.00057 NADP(+) + 0.0027 NADPH + 0.00099 riboflavin + 1.2e-06 TDP + 6.34e-05 THF + 1e-06 heme a → cofactor  (cytoplasm)
   Note: added for BiomassUpdate (PR #174)

9. ion pseudoreaction
   3.04e-05 iron(2+) + 0.00363 potassium + 0.00397 sodium + 0.02 sulphate + 0.00129 chloride + 0.00273 Mn(2+) + 0.000748 Zn(2+) + 0.000217 Ca(2+) + 0.00124254 Mg(2+) + 0.000659 Cu2(+) → ion  (cytoplasm)
   Note: added for BiomassUpdate (PR #174)